626937.26 (emmamglass/ProbioticsAndWomensHealth): Taurine and hypotaurine metabolism
Organism: Christensenella minuta
5 reactions and 5 genes.
The model file names no subsystems; reactions are grouped by the subsystem or pathway that their identifiers have in BiGG, VMH, KEGG or MetaCyc, so a group may be only a fragment of its pathway.
Identifiers like rtg:NCTC13098_06494 are KEGG genes, often of other species, which seem to stand in for this genome's matching genes.

- Acetyl-CoA + Phosphate <-> Acetylphosphate + CoA in the cytosol. Acetyl-Coa:Phosphate Acetyltransferase (EC 2.3.1.8), encoded by rtg:NCTC13098_06494 or cmiu:B1H56_03345.
- ATP + Acetate <-> ADP + Acetylphosphate in the cytosol. Acetate Kinase (Ec:2.7.2.1) (EC 2.7.2.15), encoded by cmiu:B1H56_03350.
- 3-Sulfinoalanine + H+ -> Hypotaurine + CO2 in the cytosol. 3-Sulfino-L-alanine carboxy-lyase (EC 4.1.1.15, 4.1.1.29), encoded by cmiu:B1H56_07525.
- L-Cysteate + H+ -> CO2 + Taurine in the cytosol. 3-Sulfo-L-Alanine Carboxy-Lyase (Taurine-Forming) (EC 4.1.1.-, 4.1.1.15, 4.1.1.29), encoded by cmiu:B1H56_07525.
- (5-L-Glutamyl)-peptide + Taurine <-> 5-Glutamyl-taurine + Peptide in the cytosol. (5-L-Glutamyl)-Peptide:Taurine 5-Glutamyltransferase (EC 2.3.2.2), encoded by hpaz:K756_11830.

Genes: rtg:NCTC13098_06494, cmiu:B1H56_03345, cmiu:B1H56_07525, hpaz:K756_11830, cmiu:B1H56_03350